Fatty acid metabolism - Haloplanus rallus
KEGG pathway hra01212
Organism: Haloplanus rallus (Prokaryotes > Archaea > Methanobacteriota > Haloplanus)
The steps and any description are KEGG's general ones. This genome's genes are matched to them by orthology.
Class: Pathway map

Reactions:
  Acetoacetyl-[acp] => (3R)-3-Hydroxybutanoyl-[acyl-carrier protein]. (3R)-3-Hydroxybutanoyl-[acyl-carrier protein] + NADP+ <=> Acetoacetyl-[acp] + NADPH + H+ (R04533, EC 1.1.1.100). Catalysed by 3-oxoacyl-[acyl-carrier protein] reductase: EI982_14405, EI982_16335, fabG (EI982_17485).
  3-Oxohexanoyl-[acp] => (3R)-3-Hydroxyhexanoyl-[acyl-carrier protein]. (3R)-3-Hydroxyhexanoyl-[acyl-carrier protein] + NADP+ <=> 3-Oxohexanoyl-[acp] + NADPH + H+ (R04953, EC 1.1.1.100). Catalysed by 3-oxoacyl-[acyl-carrier protein] reductase: EI982_14405, EI982_16335, fabG.
  3-Oxooctanoyl-[acp] => (3R)-3-Hydroxyoctanoyl-[acyl-carrier protein]. (3R)-3-Hydroxyoctanoyl-[acyl-carrier protein] + NADP+ <=> 3-Oxooctanoyl-[acp] + NADPH + H+ (R04536, EC 1.1.1.100). Catalysed by 3-oxoacyl-[acyl-carrier protein] reductase: EI982_14405, EI982_16335, fabG.
  3-Oxodecanoyl-[acp] => (3R)-3-Hydroxydecanoyl-[acyl-carrier protein]. (3R)-3-Hydroxydecanoyl-[acyl-carrier protein] + NADP+ <=> 3-Oxodecanoyl-[acp] + NADPH (R04534, EC 1.1.1.100). Catalysed by 3-oxoacyl-[acyl-carrier protein] reductase: EI982_14405, EI982_16335, fabG.
  3-Oxododecanoyl-[acp] => (3R)-3-Hydroxydodecanoyl-[acyl-carrier protein]. (3R)-3-Hydroxydodecanoyl-[acyl-carrier protein] + NADP+ <=> 3-Oxododecanoyl-[acp] + NADPH + H+ (R04964, EC 1.1.1.100). Catalysed by 3-oxoacyl-[acyl-carrier protein] reductase: EI982_14405, EI982_16335, fabG.
  3-Oxotetradecanoyl-[acp] => (3R)-3-Hydroxytetradecanoyl-[acyl-carrier protein]. (3R)-3-Hydroxytetradecanoyl-[acyl-carrier protein] + NADP+ <=> 3-Oxotetradecanoyl-[acp] + NADPH + H+ (R04566, EC 1.1.1.100). Catalysed by 3-oxoacyl-[acyl-carrier protein] reductase: EI982_14405, EI982_16335, fabG.
  3-Oxohexadecanoyl-[acp] => (3R)-3-Hydroxypalmitoyl-[acyl-carrier protein]. (3R)-3-Hydroxypalmitoyl-[acyl-carrier protein] + NADP+ <=> 3-Oxohexadecanoyl-[acp] + NADPH + H+ (R04543, EC 1.1.1.100). Catalysed by 3-oxoacyl-[acyl-carrier protein] reductase: EI982_14405, EI982_16335, fabG.
  Palmitoyl-CoA => trans-Hexadec-2-enoyl-CoA. Palmitoyl-CoA + FAD <=> trans-Hexadec-2-enoyl-CoA + FADH2 (R01279, EC 1.3.8.7). Catalysed by acyl-CoA dehydrogenase: EI982_05235, EI982_09040.
  Tetradecanoyl-CoA => trans-Tetradec-2-enoyl-CoA. Tetradecanoyl-CoA + FAD <=> trans-Tetradec-2-enoyl-CoA + FADH2 (R03990, EC 1.3.8.7). Catalysed by acyl-CoA dehydrogenase: EI982_05235, EI982_09040.
  Lauroyl-CoA => 2-trans-Dodecenoyl-CoA. Lauroyl-CoA + FAD <=> 2-trans-Dodecenoyl-CoA + FADH2 (R03857, EC 1.3.8.7). Catalysed by acyl-CoA dehydrogenase: EI982_05235, EI982_09040.
  Decanoyl-CoA => trans-Dec-2-enoyl-CoA. Decanoyl-CoA + FAD <=> trans-Dec-2-enoyl-CoA + FADH2 (R04754, EC 1.3.8.7). Catalysed by acyl-CoA dehydrogenase: EI982_05235, EI982_09040.
  Octanoyl-CoA => trans-Oct-2-enoyl-CoA. Octanoyl-CoA + FAD <=> trans-Oct-2-enoyl-CoA + FADH2 (R03777, EC 1.3.8.7). Catalysed by acyl-CoA dehydrogenase: EI982_05235, EI982_09040.
  Hexanoyl-CoA => trans-Hex-2-enoyl-CoA. Hexanoyl-CoA + FAD <=> trans-Hex-2-enoyl-CoA + FADH2 (R04751, EC 1.3.8.7). Catalysed by acyl-CoA dehydrogenase: EI982_05235, EI982_09040.
  3-Oxohexanoyl-CoA <=> Butanoyl-CoA + Acetyl-CoA. Acetyl-CoA + Butanoyl-CoA <=> CoA + 3-Oxohexanoyl-CoA (R01177, EC 2.3.1.9). Catalysed by acetyl-CoA C-acetyltransferase: EI982_06395, EI982_07250, EI982_12415.
  Butanoyl-CoA <=> Crotonoyl-CoA. Butanoyl-CoA + FAD <=> FADH2 + Crotonoyl-CoA (R01175, EC 1.3.8.7). Catalysed by acyl-CoA dehydrogenase: EI982_05235, EI982_09040.
  Acetoacetyl-CoA <=> Acetyl-CoA. 2 Acetyl-CoA <=> CoA + Acetoacetyl-CoA (R00238, EC 2.3.1.9). Catalysed by acetyl-CoA C-acetyltransferase: EI982_06395, EI982_07250, EI982_12415.
  Acetyl-CoA => Malonyl-CoA. ATP + Acetyl-CoA + HCO3- <=> ADP + Orthophosphate + Malonyl-CoA (R00742, EC 6.4.1.2). Catalysed by acetyl-CoA/propionyl-CoA/long-chain acyl-CoA carboxylase, biotin carboxylase, biotin carboxyl carrier protein: EI982_17400.
  3-Oxostearoyl-[acp] => (3R)-3-Hydroxyoctadecanoyl-[acyl-carrier protein]. 3-Oxostearoyl-[acp] + NADPH + H+ <=> (3R)-3-Hydroxyoctadecanoyl-[acyl-carrier protein] + NADP+ (R07763, EC 1.1.1.100). Catalysed by 3-oxoacyl-[acyl-carrier protein] reductase: EI982_14405, EI982_16335, fabG.
